Lipopolysaccharide biosynthesis in Pseudomonas aeruginosa
Subsystem of Pseudomonas_aeruginosa_RSW15_SEED_model (liaochen1988/Source_code_for_Pseudomonas_Metabolomics_Paper), a genome-scale metabolic model of Pseudomonas aeruginosa. It holds 18 reactions and 14 genes.
The model file names no subsystems; reactions are grouped by the subsystem or pathway that their identifiers have in BiGG, VMH, KEGG or MetaCyc, so a group may be only a fragment of its pathway.

reaction | equation | compartment | EC | gene rule | PMID
rxn02331_c0: phosphoenolpyruvate D arabinose 5 phosphate C 1 carboxyvinyltransferase phosphate hydrolysing 2 carboxy 2 oxoethyl forming | H2O + Phosphoenolpyruvate + D-Arabinose5-phosphate => Phosphate + 3-Deoxy-D-manno-octulosonate8-phosphate | cytosol_0 | 2.5.1.55, 4.1.2.16 | fig|287.6645.peg.1445 | -
rxn02404_c0: 3-Deoxy-D-manno-octulosonate-8-phosphate 8-phosphohydrolase | H2O + 3-Deoxy-D-manno-octulosonate8-phosphate => Phosphate + KDO | cytosol_0 | 3.1.3.45 | fig|287.6645.peg.5232 | -
rxn02405_c0: CTP:3-deoxy-D-manno-octulosonate cytidylyltransferase | CTP + KDO => PPi + H+ + CMP-KDO | cytosol_0 | 2.7.7.38 | fig|287.6645.peg.2168 or (fig|287.6645.peg.2995 or fig|287.6645.peg.1430) | -
rxn03182_c0: CMP 3 deoxy D manno oct 2 ulosonate lipid IVA 3 deoxy D manno oct 2 ulosonate transferase | Lipid IV(A) + CMP-KDO => CMP + H+ + KDO-lipid IV(A) | cytosol_0 | 2.4.99.12 | unknown gene | -
rxn03439_c0: CMP 3 deoxy D manno oct 2 ulosonate KDO lipid IVA 3 deoxy D manno oct 2 ulosonate transferase | KDO-lipid IV(A) + CMP-KDO => kdo2-lipid iva + CMP + H+ | cytosol_0 | 2.4.99.13 | unknown gene | -
rxn06865_c0: Endotoxin Synthesis (lauroyl transferase) | kdo2-lipid iva + Dodecanoyl-ACP => Lauroyl-KDO2-lipid IV(A) + ACP | cytosol_0 | 2.3.1.-, 2.3.1.241 | fig|287.6645.peg.1858 or fig|287.6645.peg.11 | -
rxn06848_c0: Endotoxin Synthesis (myristoyl transferase) | Myristoyl-ACP + Lauroyl-KDO2-lipid IV(A) => kdo2-lipid a + ACP | cytosol_0 | 2.3.1.- | unknown gene | -
rxn06729_c0: 3 Hydroxytetradecanoly acyl carrier protein UDP N acetyl glucosamine 3 O 3 hydroxytetradecanoyltransferase | UDP-N-acetylglucosamine + H+ + HMA => UDP-3-O-(beta-hydroxymyristoyl)-N-acetylglucosamine + ACP | cytosol_0 | 2.3.1.129 | fig|287.6645.peg.1437 | -
rxn03146_c0: UDP 3 O 3R 3 hydroxymyristoyl N acetylglucosamine amidohydrolase | H2O + UDP-3-O-(beta-hydroxymyristoyl)-N-acetylglucosamine <=> Acetate + UDP-3-O-(beta-hydroxymyristoyl)-D-glucosamine | cytosol_0 | 3.5.1.108 | fig|287.6645.peg.5178 | -
rxn06723_c0: 3R 3 hydroxymyristoyl acyl carrier protein UDP 3 O 3R 3 hydroxymyristoyl alpha D glucosamine N acetyltransferase | UDP-3-O-(beta-hydroxymyristoyl)-D-glucosamine + HMA => UDP-2,3-bis(3-hydroxytetradecanoyl)glucosamine + ACP | cytosol_0 | 2.3.1.191 | fig|287.6645.peg.1435 | -
rxn03159_c0: UDP 2 3 bis3 hydroxytetradecanoylglucosamine 2 3 bis 3 hydroxytetradecanoyl alpha D glucosaminyl 1 phosphate 2 3 bis3 hydroxytetradecanoyl glucosaminyltransferase | UDP-2,3-bis(3-hydroxytetradecanoyl)glucosamine + Lipid X <=> UDP + Lipid A disaccharide | cytosol_0 | 2.4.1.182 | fig|287.6645.peg.1438 | -
rxn03181_c0: ATP 2 3 2 3 tetrakis3 hydroxytetradecanoyl D glucosaminyl beta D 1 6 glucosaminyl alpha phosphate 4 O phosphotransferase | ATP + Lipid A disaccharide <=> ADP + H+ + Lipid IV(A) | cytosol_0 | 2.7.1.130 | fig|287.6645.peg.2166 | -
rxn03130_c0: UDP 2 3 bis3R 3 hydroxymyristoyl alpha D glucosamine 2 3 bis3R 3 hydroxymyristoyl beta D glucosaminyl 1 phosphate phosphohydrolase | H2O + UDP-2,3-bis(3-hydroxytetradecanoyl)glucosamine => 2 H+ + UMP + Lipid X | cytosol_0 | 3.6.1.54 | fig|287.6645.peg.3837 | -
rxn03917_c0: D glycero beta D manno heptose 7 phosphate aldose ketose isomerase | Sedoheptulose7-phosphate => D-Glycero-D-manno-heptose7-phosphate | cytosol_0 | 5.3.1.28 | unknown gene | -
rxn03918_c0: ATP D glycero beta D manno heptose 7 phosphate 1 phosphotransferase | D-Glycero-D-manno-heptose7-phosphate + ATP => H+ + ADP + D-Glycero-D-manno-heptose1-7-bisphosphate | cytosol_0 | 2.7.1.167 | unknown gene | -
rxn03919_c0: D glycero beta D manno heptose 1 7 bisphosphate 7 phosphohydrolase | D-Glycero-D-manno-heptose1-7-bisphosphate + H2O => D-Glycero-D-manno-heptose1-phosphate + Phosphate | cytosol_0 | 3.1.3.82 | unknown gene | -
rxn03916_c0: ATP D glycero beta D manno heptose 1 phosphate adenylyltransferase | ATP + D-Glycero-D-manno-heptose1-phosphate => PPi + ADP-D-glycero-D-manno-heptose | cytosol_0 | 2.7.7.70 | unknown gene | -
rxn03511_c0: ADP-D-glycero-D-manno-heptose 6-epimerase | ADP-D-glycero-D-manno-heptose <=> ADP-L-glycero-D-manno-heptose | cytosol_0 | 5.1.3.20 | fig|287.6645.peg.1754 | -

Genes: fig|287.6645.peg.2166, fig|287.6645.peg.1445, fig|287.6645.peg.5232, fig|287.6645.peg.1438, fig|287.6645.peg.1435, fig|287.6645.peg.5178, fig|287.6645.peg.2168, fig|287.6645.peg.2995, fig|287.6645.peg.1430, fig|287.6645.peg.1858, fig|287.6645.peg.11, fig|287.6645.peg.1437, fig|287.6645.peg.3837, fig|287.6645.peg.1754